556261.0 (lanl/friendlyNets): superpathway of chorismate metabolism
Organism: Clostridium sp. D5
4 reactions and 1 gene.
The model file names no subsystems; reactions are grouped by the subsystem or pathway that their identifiers have in BiGG, VMH, KEGG or MetaCyc, so a group may be only a fragment of its pathway.

1. GTP 7,8-8,9-dihydrolase, EC 3.5.4.16
   H2O + GTP → Formate + H+ + 7,8-Dihydroneopterin 3'-triphosphate  (cytosol)
   Genes: EGB93657.1

2. 1,4-dihydroxy-2-naphthoate octaprenyltransferase, EC 2.5.1.74
   1-4-Dihydroxy-2-naphthoate + Farnesylfarnesylgeraniol → CO2 + PPi + 2-Demethylmenaquinol 8  (cytosol)

3. S-adenosylmethione:2-demthylmenaquinole methyltransferase (menaquinone 8), EC 2.1.1.163
   S-Adenosyl-L-methionine + 2-Demethylmenaquinol 8 → S-Adenosyl-homocysteine + H+ + Menaquinol 8  (cytosol)

4. 5-demethylubiquinone-8 methyltransferase, EC 2.1.1.64
   S-Adenosyl-L-methionine + 2-Octaprenyl-3-methyl-5-hydroxy-6-methoxy-1,4-benzoquinone → S-Adenosyl-homocysteine + H+ + Ubiquinol-8  (cytosol)